A KEGG organism pathway
Organism: Microbacterium sp. PAMC21962 (Prokaryotes > Bacteria > Actinomycetota > Microbacterium)
The steps and any description are KEGG's general ones. This genome's genes are matched to them by orthology.
Only part of this genome's gene assignments is listed here.

[Reactions]
- L-Glutamate => L-Glutamyl-tRNA(Glu). tRNA(Glu) + L-Glutamate + ATP <=> L-Glutamyl-tRNA(Glu) + Diphosphate + AMP (R05578, EC 6.1.1.17). Catalysed by glutamyl-tRNA synthetase: gltX (KY498_03810).
- GTP => 2,5-Diamino-6-(5-phospho-D-ribosylamino)pyrimidin-4(3H)-one. GTP + 4 H2O <=> Formate + 2,5-Diamino-6-(5-phospho-D-ribosylamino)pyrimidin-4(3H)-one + 2 Orthophosphate (R00425, EC 3.5.4.25). Catalysed by 3,4-dihydroxy 2-butanone 4-phosphate synthase / GTP cyclohydrolase II: ribA (KY498_15125).
- D-Ribulose 5-phosphate => L-3,4-Dihydroxybutan-2-one 4-phosphate. D-Ribulose 5-phosphate <=> L-3,4-Dihydroxybutan-2-one 4-phosphate + Formate (R07281, EC 4.1.99.12). Catalysed by 3,4-dihydroxy 2-butanone 4-phosphate synthase / GTP cyclohydrolase II: ribA.
- Thiamin monophosphate => Thiamin diphosphate. ATP + Thiamin monophosphate <=> ADP + Thiamin diphosphate (R00617, EC 2.7.4.16). Catalysed by thiamine-monophosphate kinase: thiL (KY498_03650).
- 6-(Hydroxymethyl)-7,8-dihydropterin => Dihydropteroate. 6-(Hydroxymethyl)-7,8-dihydropterin + 4-Aminobenzoate <=> Dihydropteroate + H2O (R03066, EC 2.5.1.15). Catalysed by dihydropteroate synthase: folP (KY498_13065).
- 6-Hydroxymethyl-7,8-dihydropterin diphosphate => Dihydropteroate. 6-Hydroxymethyl-7,8-dihydropterin diphosphate + 4-Aminobenzoate <=> Diphosphate + Dihydropteroate (R03067, EC 2.5.1.15). Catalysed by dihydropteroate synthase: folP.
- Orotate + 5-Phospho-alpha-D-ribose 1-diphosphate => Orotidine 5'-phosphate. Orotidine 5'-phosphate + Diphosphate <=> Orotate + 5-Phospho-alpha-D-ribose 1-diphosphate (R01870, EC 2.4.2.10). Catalysed by orotate phosphoribosyltransferase: pyrE (KY498_10435).
- D-Ribose 5-phosphate + D-Glyceraldehyde 3-phosphate + L-Glutamine => Pyridoxal phosphate. D-Ribose 5-phosphate + D-Glyceraldehyde 3-phosphate + L-Glutamine <=> Pyridoxal phosphate + L-Glutamate + 3 H2O + Orthophosphate (R10089, EC 4.3.3.6). Catalysed by pyridoxal 5'-phosphate synthase pdxS subunit: pdxS (KY498_01990).
- Enzyme N6-(dihydrolipoyl)lysine <=> Enzyme N6-(lipoyl)lysine. Enzyme N6-(dihydrolipoyl)lysine + NAD+ <=> Enzyme N6-(lipoyl)lysine + NADH + H+ (R07618, EC 1.8.1.4). Catalysed by dihydrolipoyl dehydrogenase: lpdA (KY498_00805), lpdA (KY498_02240).

[Other genes on the map]
- folK (KY498_13075): 2-amino-4-hydroxy-6-hydroxymethyldihydropteridine diphosphokinase [K00950; EC 2.7.6.3]

The pathway described above: Biosynthesis of cofactors - Microbacterium sp. PAMC21962
KEGG pathway micp01240
Class: Pathway map
